Methylglyoxal Metabolism in Arcobacter faecis AF1078
Subsystem of EMBL GEMs Arcobacter faecis AF1078, a genome-scale metabolic model of Arcobacter faecis AF1078. It holds 3 reactions and 1 gene.
The model file names no subsystems; reactions are grouped by the subsystem or pathway that their identifiers have in BiGG, VMH, KEGG or MetaCyc, so a group may be only a fragment of its pathway.

- H2O + (R)-S-Lactoylglutathione → Reduced glutathione + H+ + D-Lactate in the cytosol. Hydroxyacylglutathione hydrolase (EC 3.1.2.6), encoded by WP_026805636.1.
- Dihydroxyacetone phosphate → Methylglyoxal + Phosphate in the cytosol. Methylglyoxal synthase (EC 4.2.3.3), spontaneous (no gene).
- H+ + Methylglyoxal + NADPH → L-Lactaldehyde + NADP+ in the cytosol. L-Lactaldehyde:NADP+ 1-oxidoreductase (EC 1.2.1.49), no gene assigned.